KBase model GCF_000260985.4: Nicotinate and nicotinamide metabolism
Organism: Methylophaga nitratireducenticrescens
10 reactions and 7 genes.
The model file names no subsystems; reactions are grouped by the subsystem or pathway that their identifiers have in BiGG, VMH, KEGG or MetaCyc, so a group may be only a fragment of its pathway.

1. Nicotinamide ribonucleotide phosphohydrolase, EC 3.1.3.5
   H2O + Nicotinamide ribonucleotide => Phosphate + N-Ribosylnicotinamide  (cytosol)
   Genes: Q7A_RS09890

2. ATP:NAD+ 2'-phosphotransferase, EC 2.7.1.23
   ATP + NAD <=> NADP + ADP + H+  (cytosol)
   Genes: Q7A_RS11310

3. L-aspartate:oxygen oxidoreductase, EC 1.4.3.16
   O2 + L-Aspartate => H2O2 + H+ + Iminoaspartate  (cytosol)
   Genes: Q7A_RS06650

4. glycerone phosphate:iminosuccinate alkyltransferase (cyclizing), EC 2.5.1.72
   Glycerone-phosphate + Iminoaspartate => 2 H2O + Phosphate + Quinolinate  (cytosol)
   Genes: Q7A_RS03005

5. Nicotinate-nucleotide:pyrophosphate phosphoribosyltransferase (carboxylating), EC 2.4.2.19
   H+ + PRPP + Quinolinate => CO2 + PPi + Nicotinate ribonucleotide  (cytosol)
   Genes: Q7A_RS07460

6. Nicotinate D-ribonucleotide phosphohydrolase, EC 3.1.3.5
   H2O + Nicotinate ribonucleotide => Phosphate + Nicotinate D-ribonucleoside  (cytosol)
   Genes: Q7A_RS09890

7. ATP:nicotinamide-nucleotide adenylyltransferase, EC 2.7.7.1, 2.7.7.18
   ATP + Nicotinate ribonucleotide <=> PPi + Deamido-NAD  (cytosol)
   Genes: Q7A_RS06235

8. Deamido-NAD+:L-glutamine amido-ligase (AMP-forming), EC 6.3.5.1
   H2O + ATP + L-Glutamine + Deamido-NAD => NAD + PPi + AMP + L-Glutamate + 2 H+  (cytosol)
   Genes: Q7A_RS06590

9. deamido-NAD+:ammonia ligase (AMP-forming), EC 6.3.1.5, 6.3.5.1
   ATP + NH3 + Deamido-NAD => NAD + PPi + AMP + 2 H+  (cytosol)
   Genes: Q7A_RS06590

10. Nicotinate D-ribonucleotide:diphosphate phosphoribosyltransferase, EC 2.4.2.11
   PRPP + Niacin => PPi + Nicotinate ribonucleotide  (cytosol)